even iso-branched-chain fatty acid biosynthesis in an organism or community that the file does not name
Subsystem of P_copri_DSM18205 (cumbof/muODE), a genome-scale metabolic model of an organism or community that the file does not name. It holds 90 reactions and 8 genes.

1. L-Leucine:2-oxoglutarate aminotransferase (rxn00806_c0), EC 2.6.1.42
   2-Oxoglutarate + L-Leucine ⇌ L-Glutamate + 4MOP  (cytosol)
   Genes: NZ_GG662007_1_294

2. L-Valine:2-oxoglutarate aminotransferase (rxn00903_c0), EC 2.6.1.42
   2-Oxoglutarate + L-Valine ⇌ L-Glutamate + 3-Methyl-2-oxobutanoate  (cytosol)
   Genes: NZ_GG662007_1_294

3. L-Isoleucine:2-oxoglutarate aminotransferase (rxn01575_c0), EC 2.6.1.42
   2-Oxoglutarate + L-Isoleucine ⇌ L-Glutamate + 3MOP  (cytosol)
   Genes: NZ_GG662007_1_294

4. (S)-3-methyl-2-oxopentanoate:NAD+ 2-oxidoreductase (CoA-methylbutanoylating) (rxn02269_c0), EC 1.2.1.25
   NAD + CoA + 3MOP → CO2 + NADH + 2-Methylbutyryl-CoA  (cytosol)
   Genes: NZ_GG662010_1_171

5. 3-methyl-2-oxobutanoate:NAD+ oxidoreductase (CoA-mehtylpropanoylating) (rxn00899_c0), EC 1.2.1.25
   NAD + CoA + 3-Methyl-2-oxobutanoate → CO2 + NADH + Isobutyryl-CoA  (cytosol)
   Genes: NZ_GG662010_1_171

6. 4-methyl-2-oxopentanoate:NAD+ oxidoreductase (CoA-mehtylpropanoylating) (rxn01207_c0), EC 1.2.1.25
   NAD + CoA + 4MOP → CO2 + NADH + Isovaleryl-CoA  (cytosol)
   Genes: NZ_GG662010_1_171

7. Dodecanoyl-[acyl-carrier protein]:malonyl-CoA C-acyltransferase(decarboxylating, oxoacyl- and enoyl-reducing) (rxn05324_c0), EC 1.3.1.9
   H+ + NADH + (2E)-Dodecenoyl-[acp] → NAD + Dodecanoyl-ACP  (cytosol)
   Genes: NZ_GG662012_1_176

8. dodecanoyl-[acyl-carrier-protein]:malonyl-[acyl-carrier-protein] C-acyltransferase (decarboxylating) (rxn05345_c0), EC 2.3.1.179, 2.3.1.41
   H+ + Dodecanoyl-ACP + Malonyl-acyl-carrierprotein- → CO2 + 3-oxotetradecanoyl-acp + ACP  (cytosol)
   Genes: NZ_GG662012_1_174 or NZ_GG662012_1_178 or NZ_GG662012_1_179

9. (3R)-3-Hydroxytetradecanoyl-[acyl-carrier-protein]:NADP+ oxidoreductase (rxn05342_c0), EC 1.1.1.100
   NADP + HMA ⇌ H+ + NADPH + 3-oxotetradecanoyl-acp  (cytosol)
   Genes: NZ_GG662012_1_178

10. Dodecanoyl-[acyl-carrier-protein] hydrolase (rxn06556_c0), EC 3.1.2.21
   H2O + Dodecanoyl-ACP → H+ + ACP + ddca  (cytosol)
   Genes: NZ_GG662014_1_592 or NZ_GG662014_1_605

11. (3R)-3-Hydroxybutanoyl-[acyl-carrier-protein] hydro-lyase (rxn05329_c0), EC 4.2.1.59
   (R)-3-Hydroxybutanoyl-[acyl-carrier protein] → H2O + But-2-enoyl-[acyl-carrier protein]  (cytosol)

12. Butyryl-[acyl-carrier protein]:malonyl-CoA C-acyltransferase(decarboxylating, oxoacyl- and enoyl-reducing) (rxn05322_c0), EC 1.3.1.9
   H+ + NADH + But-2-enoyl-[acyl-carrier protein] → NAD + Butyryl-ACP  (cytosol)
   Genes: NZ_GG662012_1_176

13. butyryl-[acyl-carrier protein]:malonyl-[acyl-carrier-protein] C-acyltransferase (decarboxylating) (rxn05346_c0), EC 2.3.1.179, 2.3.1.41
   H+ + Butyryl-ACP + Malonyl-acyl-carrierprotein- → CO2 + 3-Oxohexanoyl-[acp] + ACP  (cytosol)
   Genes: NZ_GG662012_1_174 or NZ_GG662012_1_178 or NZ_GG662012_1_179

14. (3R)-3-Hydroxyhexanoyl-[acyl-carrier-protein]:NADP+ oxidoreductase (rxn05337_c0), EC 1.1.1.100
   NADP + D-3-Hydroxyhexanoyl-[acp] ⇌ H+ + NADPH + 3-Oxohexanoyl-[acp]  (cytosol)
   Genes: NZ_GG662012_1_178

15. Butyryl-[acyl-carrier protein]:malonyl-CoA C-acyltransferase(decarboxylating, oxoacyl- and enoyl-reducing and thioester-hydrolysing) (rxn05353_c0), EC 1.3.1.10, 1.3.1.104, 1.3.1.39
   H+ + NADPH + But-2-enoyl-[acyl-carrier protein] → NADP + Butyryl-ACP  (cytosol)
   Genes: NZ_GG662012_1_176

16. 3-hydroxyacyl-[acyl-carrier-protein] dehydratase (n-C4:0) (rxn07981_c0), EC 4.2.1.59
   (R)-3-Hydroxyacyl-[acyl-carrier protein] ⇌ H2O + But-2-enoyl-[acyl-carrier protein]  (cytosol)

17. (3R)-3-Hydroxybutanoyl-[acyl-carrier-protein] hydro-lyase (rxn05330_c0), EC 2.3.1.85, 2.3.1.86
   D-3-Hydroxyhexanoyl-[acp] ⇌ H2O + (2E)-Hexenoyl-[acp]  (cytosol)
   Genes: NZ_GG662012_1_178

18. Hexanoyl-[acyl-carrier protein]:malonyl-CoA C-acyltransferase(decarboxylating, oxoacyl- and enoyl-reducing) (rxn05326_c0), EC 1.3.1.9
   H+ + NADH + (2E)-Hexenoyl-[acp] → NAD + Hexanoyl-ACP  (cytosol)
   Genes: NZ_GG662012_1_176

19. hexanoyl-[acyl-carrier protein]:malonyl-[acyl-carrier-protein] C-acyltransferase (decarboxylating) (rxn05350_c0), EC 2.3.1.179, 2.3.1.41
   H+ + Hexanoyl-ACP + Malonyl-acyl-carrierprotein- → CO2 + 3-oxooctanoyl-acp + ACP  (cytosol)
   Genes: NZ_GG662012_1_174 or NZ_GG662012_1_178 or NZ_GG662012_1_179

20. (3R)-3-Hydroxyoctanoyl-[acyl-carrier-protein]:NADP+ oxidoreductase (rxn05341_c0), EC 1.1.1.100
   NADP + (R)-3-Hydroxyoctanoyl-[acyl-carrier protein] ⇌ H+ + NADPH + 3-oxooctanoyl-acp  (cytosol)
   Genes: NZ_GG662012_1_178

21. Hexanoyl-[acyl-carrier protein]:oxoacyl- and enoyl-reducing and thioester-hydrolysing) (rxn05357_c0), EC 1.3.1.10, 1.3.1.104, 1.3.1.39
   H+ + NADPH + (2E)-Hexenoyl-[acp] → NADP + Hexanoyl-ACP  (cytosol)
   Genes: NZ_GG662012_1_176

22. (3R)-3-Hydroxypalmitoyl-[acyl-carrier-protein] hydro-lyase (rxn05332_c0), EC 2.3.1.85, 2.3.1.86
   R-3-hydroxypalmitoyl-acyl-carrierprotein- ⇌ H2O + (2E)-Hexadecenoyl-[acp]  (cytosol)
   Genes: NZ_GG662012_1_178

23. Hexadecanoyl-[acyl-carrier protein]:malonyl-CoA C-acyltransferase(decarboxylating, oxoacyl- and enoyl-reducing) (rxn05328_c0), EC 1.3.1.9
   H+ + NADH + (2E)-Hexadecenoyl-[acp] → NAD + hexadecanoyl-acp  (cytosol)
   Genes: NZ_GG662012_1_176

24. Hexadecanoyl-[acyl-carrier protein:malonyl-CoA C-acyltransferase(decarboxylating, oxoacyl- and enoyl-reducing and thioester-hydrolysing) (rxn05354_c0), EC 1.3.1.10, 1.3.1.104, 1.3.1.39
   H+ + NADPH + (2E)-Hexadecenoyl-[acp] → NADP + hexadecanoyl-acp  (cytosol)
   Genes: NZ_GG662012_1_176

25. trans hexadecenoyl-[acp] reductase (rxn08392_c0), EC 1.3.1.9
   H+ + NADH + (2E)-Hexadecenoyl-[acp] → NAD + Palmitoyl-ACP  (cytosol)
   Genes: NZ_GG662012_1_176

26. trans hexadecenoyl-[acp] reductase (NADPH, B-specific) (rxn08393_c0), EC 1.3.1.10, 1.3.1.104, 1.3.1.39
   H+ + NADPH + (2E)-Hexadecenoyl-[acp] ⇌ NADP + Palmitoyl-ACP  (cytosol)
   Genes: NZ_GG662012_1_176

27. (3R)-3-Hydroxybutanoyl-[acyl-carrier-protein] hydro-lyase (rxn05334_c0), EC 2.3.1.85, 2.3.1.86
   (R)-3-Hydroxyoctanoyl-[acyl-carrier protein] → H2O + (2E)-Octenoyl-[acp]  (cytosol)
   Genes: NZ_GG662012_1_178

28. Octanoyl-[acyl-carrier protein]:malonyl-CoA C-acyltransferase(decarboxylating, oxoacyl- and enoyl-reducing) (rxn05325_c0), EC 1.3.1.9
   H+ + NADH + (2E)-Octenoyl-[acp] → NAD + Octanoyl-ACP  (cytosol)
   Genes: NZ_GG662012_1_176

29. Octanoyl-[acyl-carrier protein]:malonyl-[acyl-carrier-protein] C-acyltransferase (decarboxylating) (rxn05343_c0), EC 2.3.1.179, 2.3.1.41
   H+ + Octanoyl-ACP + Malonyl-acyl-carrierprotein- → CO2 + 3-oxodecanoyl-acp + ACP  (cytosol)
   Genes: NZ_GG662012_1_174 or NZ_GG662012_1_178 or NZ_GG662012_1_179

30. (3R)-3-Hydroxydecanoyl-[acyl-carrier-protein]:NADP+ oxidoreductase (rxn05338_c0), EC 1.1.1.100
   H+ + NADPH + 3-oxodecanoyl-acp → NADP + (R)-3-Hydroxydecanoyl-[acyl-carrier protein]  (cytosol)
   Genes: NZ_GG662012_1_178

31. (3R)-3-Hydroxybutanoyl-[acyl-carrier-protein] hydro-lyase (rxn05333_c0), EC 2.3.1.85, 2.3.1.86
   (R)-3-Hydroxydecanoyl-[acyl-carrier protein] ⇌ H2O + (2E)-Decenoyl-[acp]  (cytosol)
   Genes: NZ_GG662012_1_178

32. Decanoyl-[acyl-carrier protein]:malonyl-CoA C-acyltransferase(decarboxylating, oxoacyl- and enoyl-reducing) (rxn05327_c0), EC 1.3.1.9
   H+ + NADH + (2E)-Decenoyl-[acp] → NAD + Decanoyl-ACP  (cytosol)
   Genes: NZ_GG662012_1_176

33. Decanoyl-[acyl-carrier protein]:malonyl-[acyl-carrier-protein] C-acyltransferase (decarboxylating) (rxn05348_c0), EC 2.3.1.179, 2.3.1.41
   H+ + Decanoyl-ACP + Malonyl-acyl-carrierprotein- → CO2 + 3-oxododecanoyl-acp + ACP  (cytosol)
   Genes: NZ_GG662012_1_174 or NZ_GG662012_1_178 or NZ_GG662012_1_179

34. (3R)-3-Hydroxydodecanoyl-[acyl-carrier-protein]:NADP+ oxidoreductase (rxn05340_c0), EC 1.1.1.100
   NADP + D-3-Hydroxydodecanoyl-[acp] ⇌ H+ + NADPH + 3-oxododecanoyl-acp  (cytosol)
   Genes: NZ_GG662012_1_178

35. fatty-acyl-ACP hydrolase (rxn08433_c0), EC 3.1.2.14
   H2O + Decanoyl-ACP → H+ + ACP + Decanoate  (cytosol)

36. Decanoyl-[acyl-carrier protein]:malonyl-CoA C-acyltransferase(decarboxylating, oxoacyl- and enoyl-reducing and thioester-hydrolysing) (rxn05356_c0), EC 1.3.1.10, 1.3.1.104, 1.3.1.39
   H+ + NADPH + (2E)-Decenoyl-[acp] → NADP + Decanoyl-ACP  (cytosol)
   Genes: NZ_GG662012_1_176

37. fatty-acyl-ACP hydrolase (rxn08438_c0), EC 3.1.2.14
   H2O + Octanoyl-ACP → H+ + ACP + octanoate  (cytosol)

38. Octanoyl-[acyl-carrier protein]:malonyl-CoA C-acyltransferase(decarboxylating, oxoacyl- and enoyl-reducing and thioester-hydrolysing) (rxn05352_c0), EC 1.3.1.10, 1.3.1.104, 1.3.1.39
   H+ + NADPH + (2E)-Octenoyl-[acp] → NADP + Octanoyl-ACP  (cytosol)
   Genes: NZ_GG662012_1_176

39. (3R)-3-Hydroxypalmitoyl-[acyl-carrier-protein] hydro-lyase (rxn05335_c0), EC 2.3.1.85, 2.3.1.86
   HMA ⇌ H2O + (2E)-Tetradecenoyl-[acp]  (cytosol)
   Genes: NZ_GG662012_1_178

40. Tetradecanoyl-[acyl-carrier protein]:malonyl-CoA C-acyltransferase(decarboxylating, oxoacyl- and enoyl-reducing) (rxn05323_c0), EC 1.3.1.9
   H+ + NADH + (2E)-Tetradecenoyl-[acp] → NAD + Myristoyl-ACP  (cytosol)
   Genes: NZ_GG662012_1_176

41. Tetradecanoyl-[acyl-carrier protein]:malonyl-[acyl-carrier-protein] C-acyltransferase (decarboxylating) (rxn05344_c0), EC 2.3.1.179, 2.3.1.41
   H+ + Myristoyl-ACP + Malonyl-acyl-carrierprotein- → CO2 + 3-oxohexadecanoyl-acp + ACP  (cytosol)
   Genes: NZ_GG662012_1_174 or NZ_GG662012_1_178 or NZ_GG662012_1_179

42. (3R)-3-Hydroxypalmitoyl-[acyl-carrier-protein]:NADP+ oxidoreductase (rxn05336_c0), EC 1.1.1.100
   NADP + R-3-hydroxypalmitoyl-acyl-carrierprotein- ⇌ H+ + NADPH + 3-oxohexadecanoyl-acp  (cytosol)
   Genes: NZ_GG662012_1_178

43. fatty-acyl-ACP hydrolase (rxn08434_c0), EC 3.1.2.14
   H2O + Myristoyl-ACP → H+ + ACP + Myristic acid  (cytosol)

44. Tetradecanoyl-[acyl-carrier protein]:malonyl-CoA C-acyltransferase(decarboxylating, oxoacyl- and enoyl-reducing and thioester-hydrolysing) (rxn05351_c0), EC 1.3.1.10, 1.3.1.104, 1.3.1.39
   H+ + NADPH + (2E)-Tetradecenoyl-[acp] → NADP + Myristoyl-ACP  (cytosol)
   Genes: NZ_GG662012_1_176

45. (3R)-3-Hydroxybutanoyl-[acyl-carrier protein]:NADP+ oxidoreductase (rxn05339_c0), EC 1.1.1.100
   NADP + (R)-3-Hydroxybutanoyl-[acyl-carrier protein] ⇌ H+ + NADPH + Acetoacetyl-ACP  (cytosol)
   Genes: NZ_GG662012_1_178

46. Acyl-[acyl-carrier-protein]:malonyl-[acyl-carrier-protein] C-acyltransferase (decarboxylating) (rxn05347_c0), EC 2.3.1.179, 2.3.1.41
   H+ + Malonyl-acyl-carrierprotein- + Acetyl-ACP → CO2 + Acetoacetyl-ACP + ACP  (cytosol)
   Genes: NZ_GG662012_1_174 or NZ_GG662012_1_178 or NZ_GG662012_1_179

47. Dodecanoyl-[acyl-carrier protein]: malonyl-CoA C-acyltransferase(decarboxylating, oxoacyl- and enoyl-reducing and thioester-hydrolysing) (rxn05355_c0), EC 1.3.1.10, 1.3.1.104, 1.3.1.39
   H+ + NADPH + (2E)-Dodecenoyl-[acp] → NADP + Dodecanoyl-ACP  (cytosol)
   Genes: NZ_GG662012_1_176

48. 4-methyl-3-oxo-hexanoyl-ACP:NADP+ oxidoreductase (rxn05360_c0), EC 1.1.1.100
   H+ + NADPH + 4-methyl-3-oxo-hexanoyl-ACP ⇌ NADP + 4-methyl-3-hydroxy-hexanoyl-ACP  (cytosol)
   Genes: NZ_GG662012_1_178

49. 6-methyl-3-oxo-octanoyl-ACP:NADP+ oxidoreductase (rxn05364_c0), EC 1.1.1.100
   H+ + NADPH + 6-methyl-3-oxo-octanoyl-ACP ⇌ NADP + 6-methyl-3-hydroxy-octanoyl-ACP  (cytosol)
   Genes: NZ_GG662012_1_178

50. 8-methyl-3-oxo-decanoyl-ACP:NADP+ oxidoreductase (rxn05368_c0), EC 1.1.1.100
   H+ + NADPH + 8-methyl-3-oxo-decanoyl-ACP ⇌ NADP + 8-methyl-3-hydroxy-decanoyl-ACP  (cytosol)
   Genes: NZ_GG662012_1_178

51. 10-methyl-3-oxo-dodecanoyl-ACP:NADP+ oxidoreductase (rxn05372_c0), EC 1.1.1.100
   H+ + NADPH + 10-methyl-3-oxo-dodecanoyl-ACP ⇌ NADP + 10-methyl-3-hydroxy-dodecanoyl-ACP  (cytosol)
   Genes: NZ_GG662012_1_178

52. 12-methyl-3-oxo-tetra-decanoyl-ACP:NADP+ oxidoreductase (rxn05376_c0), EC 1.1.1.100
   H+ + NADPH + 12-methyl-3-oxo-tetra-decanoyl-ACP ⇌ NADP + 12-methyl-3-hydroxy-tetra-decanoyl-ACP  (cytosol)
   Genes: NZ_GG662012_1_178

53. 14-methyl-3-oxo-hexa-decanoyl-ACP:NADP+ oxidoreductase (rxn05380_c0), EC 1.1.1.100
   H+ + NADPH + 14-methyl-3-oxo-hexa-decanoyl-ACP ⇌ NADP + 14-methyl-3-hydroxy-hexa-decanoyl-ACP  (cytosol)
   Genes: NZ_GG662012_1_178

54. 5-methyl-3-oxo-hexanoyl-ACP:NADP+ oxidoreductase (rxn05385_c0), EC 1.1.1.100
   H+ + NADPH + 5-methyl-3-oxo-hexanoyl-ACP ⇌ NADP + 5-methyl-3-hydroxy-hexanoyl-ACP  (cytosol)
   Genes: NZ_GG662012_1_178

55. 7-methyl-3-oxo-octanoyl-ACP:NADP+ oxidoreductase (rxn05389_c0), EC 1.1.1.100
   H+ + NADPH + 7-methyl-3-oxo-octanoyl-ACP ⇌ NADP + 7-methyl-3-hydroxy-octanoyl-ACP  (cytosol)
   Genes: NZ_GG662012_1_178

56. 9-methyl-3-oxo-decanoyl-ACP:NADP+ oxidoreductase (rxn05393_c0), EC 1.1.1.100
   H+ + NADPH + 9-methyl-3-oxo-decanoyl-ACP ⇌ NADP + 9-methyl-3-hydroxy-decanoyl-ACP  (cytosol)
   Genes: NZ_GG662012_1_178

57. 11-methyl-3-oxo-dodecanoyl-ACP:NADP+ oxidoreductase (rxn05397_c0), EC 1.1.1.100
   H+ + NADPH + 11-methyl-3-oxo-dodecanoyl-ACP ⇌ NADP + 11-methyl-3-hydroxy-dodecanoyl-ACP  (cytosol)
   Genes: NZ_GG662012_1_178

58. 13-methyl-3-oxo-tetra-decanoyl-ACP:NADP+ oxidoreductase (rxn05401_c0), EC 1.1.1.100
   H+ + NADPH + 13-methyl-3-oxo-tetra-decanoyl-ACP ⇌ NADP + 13-methyl-3-hydroxy-tetra-decanoyl-ACP  (cytosol)
   Genes: NZ_GG662012_1_178

59. 15-methyl-3-oxo-hexa-decanoyl-ACP:NADP+ oxidoreductase (rxn05405_c0), EC 1.1.1.100
   H+ + NADPH + 15-methyl-3-oxo-hexa-decanoyl-ACP ⇌ NADP + 15-methyl-3-hydroxy-hexa-decanoyl-ACP  (cytosol)
   Genes: NZ_GG662012_1_178

60. 4-methyl-3-oxo-pentanoyl-ACP:NADP+ oxidoreductase (rxn05410_c0), EC 1.1.1.100
   H+ + NADPH + 4-methyl-3-oxo-pentanoyl-ACP ⇌ NADP + 4-methyl-3-hydroxy-pentanoyl-ACP  (cytosol)
   Genes: NZ_GG662012_1_178

61. 6-methyl-3-oxo-heptanoyl-ACP:NADP+ oxidoreductase (rxn05414_c0), EC 1.1.1.100
   H+ + NADPH + 6-methyl-3-oxo-heptanoyl-ACP ⇌ NADP + 6-methyl-3-hydroxy-heptanoyl-ACP  (cytosol)
   Genes: NZ_GG662012_1_178

62. 8-methyl-3-oxo-nonanoyl-ACP:NADP+ oxidoreductase (rxn05418_c0), EC 1.1.1.100
   H+ + NADPH + 8-methyl-3-oxo-nonanoyl-ACP ⇌ NADP + 8-methyl-3-hydroxy-nonanoyl-ACP  (cytosol)
   Genes: NZ_GG662012_1_178

63. 10-methyl-3-oxo-undecanoyl-ACP:NADP+ oxidoreductase (rxn05422_c0), EC 1.1.1.100
   H+ + NADPH + 10-methyl-3-oxo-undecanoyl-ACP ⇌ NADP + 10-methyl-3-hydroxy-undecanoyl-ACP  (cytosol)
   Genes: NZ_GG662012_1_178

64. 12-methyl-3-oxo-tridecanoyl-ACP:NADP+ oxidoreductase (rxn05426_c0), EC 1.1.1.100
   H+ + NADPH + 12-methyl-3-oxo-tridecanoyl-ACP ⇌ NADP + 12-methyl-3-hydroxy-tridecanoyl-ACP  (cytosol)
   Genes: NZ_GG662012_1_178

65. 14-methyl-3-oxo-pentadecanoyl-ACP:NADP+ oxidoreductase (rxn05430_c0), EC 1.1.1.100
   H+ + NADPH + 14-methyl-3-oxo-pentadecanoyl-ACP ⇌ NADP + 14-methyl-3-hydroxy-pentadecanoyl-ACP  (cytosol)
   Genes: NZ_GG662012_1_178

66. 3-Hydroxyoctodecanoyl-ACP:NADP+ oxidoreductase (rxn05461_c0), EC 1.1.1.100
   H+ + NADPH + 3-Oxooctodecanoyl-ACP ⇌ NADP + 3-Hydroxyoctodecanoyl-ACP  (cytosol)
   Genes: NZ_GG662012_1_178

67. acyl-[acyl-carrier-protein]:NAD+ oxidoreductase (rxn05994_c0), EC 1.3.1.9
   H+ + NADH + trans-2,3-Dehydroacyl-[acyl-carrier protein] → NAD + Acyl-[acyl-carrier protein]  (cytosol)
   Genes: NZ_GG662012_1_176

68. Acyl-[acyl-carrier protein]:NADP+ oxidoreductase (A-specific) (rxn05995_c0), EC 1.3.1.10, 1.3.1.104, 1.3.1.39
   H+ + NADPH + trans-2,3-Dehydroacyl-[acyl-carrier protein] → NADP + Acyl-[acyl-carrier protein]  (cytosol)
   Genes: NZ_GG662012_1_176

69. (3R)-3-Hydroxypalmitoyl-[acyl-carrier protein] hydro-lyase (rxn06698_c0), EC 4.2.1.59
   R-3-hydroxypalmitoyl-acyl-carrierprotein- ⇌ H2O + 2-Hexadecenoyl-[acyl-carrier protein]  (cytosol)

70. rxn07579 (rxn07579_c0), EC 1.3.1.9
   H+ + NADH + (2E)-Octadecenoyl-[acp] → NAD + Stearoyl-[acyl-carrier protein]  (cytosol)
   Genes: NZ_GG662012_1_176

71. RXN-9548 (rxn34724_c0), EC 3.1.2.14
   H2O + Stearoyl-[acyl-carrier protein] → H+ + ACP + ocdca  (cytosol)

72. 3-oxoacyl-[acyl-carrier-protein] reductase (n-C12:1) (rxn07987_c0), EC 1.1.1.100
   H+ + NADPH + 3-oxo-cis-dodec-5-enoyl-[acyl-carrier protein] ⇌ NADP + (R)-3-hydroxy-cis-dodec-5-enoyl-[acyl-carrier protein]  (cytosol)
   Genes: NZ_GG662012_1_178

73. 3-hydroxyacyl-[acyl-carrier-protein] dehydratase (n-C12:1) (rxn07976_c0), EC 4.2.1.59
   (R)-3-hydroxy-cis-dodec-5-enoyl-[acyl-carrier protein] → H2O + trans-3-cis-5-dodecenoyl-[acyl-carrier protein]  (cytosol)

74. enoyl-[acyl-carrier-protein] reductase (NADH) (n-C12:1) (rxn08386_c0), EC 1.3.1.9
   H+ + NADH + trans-3-cis-5-dodecenoyl-[acyl-carrier protein] ⇌ NAD + cis-dodec-5-enoyl-[acyl-carrier protein]  (cytosol)
   Genes: NZ_GG662012_1_176

75. enoyl-[acyl-carrier-protein] reductase (NADPH) (n-C12:1) (rxn08387_c0), EC 1.3.1.10, 1.3.1.104, 1.3.1.39
   H+ + NADPH + trans-3-cis-5-dodecenoyl-[acyl-carrier protein] ⇌ NADP + cis-dodec-5-enoyl-[acyl-carrier protein]  (cytosol)
   Genes: NZ_GG662012_1_176

76. 3-oxoacyl-[acyl-carrier-protein] reductase (n-C14:1) (rxn07989_c0), EC 1.1.1.100
   H+ + NADPH + 3-oxo-cis-myristol-7-eoyl-[acyl-carrier protein] ⇌ NADP + (R)-3-hydroxy-cis-myristol-7-eoyl-[acyl-carrier protein]  (cytosol)
   Genes: NZ_GG662012_1_178

77. 3-hydroxyacyl-[acyl-carrier-protein] dehydratase (n-C14:1) (rxn07977_c0), EC 4.2.1.59
   (R)-3-hydroxy-cis-myristol-7-eoyl-[acyl-carrier protein] → H2O + trans-3-cis-7-myristoleoyl-[acyl-carrier protein]  (cytosol)

78. enoyl-[acyl-carrier-protein] reductase (NADH) (n-C14:1) (rxn08390_c0), EC 1.3.1.9
   H+ + NADH + trans-3-cis-7-myristoleoyl-[acyl-carrier protein] ⇌ NAD + Tetradecenoyl-ACP  (cytosol)
   Genes: NZ_GG662012_1_176

79. enoyl-[acyl-carrier-protein] reductase (NADPH) (n-C14:1) (rxn08391_c0), EC 1.3.1.10, 1.3.1.104, 1.3.1.39
   H+ + NADPH + trans-3-cis-7-myristoleoyl-[acyl-carrier protein] ⇌ NADP + Tetradecenoyl-ACP  (cytosol)
   Genes: NZ_GG662012_1_176

80. 3-oxoacyl-[acyl-carrier-protein] reductase (n-C16:1) (rxn07991_c0), EC 1.1.1.100
   H+ + NADPH + 3-oxo-cis-palm-9-eoyl-[acyl-carrier protein] ⇌ NADP + (R)-3-hydroxy-cis-palm-9-eoyl-[acyl-carrier protein]  (cytosol)
   Genes: NZ_GG662012_1_178

81. 3-hydroxyacyl-[acyl-carrier-protein] dehydratase (n-C16:1) (rxn07978_c0), EC 4.2.1.59
   (R)-3-hydroxy-cis-palm-9-eoyl-[acyl-carrier protein] → H2O + trans-3-cis-9-palmitoleoyl-[acyl-carrier protein]  (cytosol)

82. enoyl-[acyl-carrier-protein] reductase (NADH) (n-C16:1) (rxn08394_c0), EC 1.3.1.9
   H+ + NADH + trans-3-cis-9-palmitoleoyl-[acyl-carrier protein] ⇌ NAD + Hexadecenoyl-ACP  (cytosol)
   Genes: NZ_GG662012_1_176

83. enoyl-[acyl-carrier-protein] reductase (NADPH) (n-C16:1) (rxn08395_c0), EC 1.3.1.10, 1.3.1.104, 1.3.1.39
   H+ + NADPH + trans-3-cis-9-palmitoleoyl-[acyl-carrier protein] ⇌ NADP + Hexadecenoyl-ACP  (cytosol)
   Genes: NZ_GG662012_1_176

84. 3-oxoacyl-[acyl-carrier-protein] reductase (n-C18:0) (rxn07992_c0), EC 1.1.1.100
   H+ + NADPH + 3-Oxooctadecanoyl-[acyl-carrier protein] ⇌ NADP + R-3-Hydroxyoctadecanoyl-acyl-carrierprotein-  (cytosol)
   Genes: NZ_GG662012_1_178

85. 3-hydroxyacyl-[acyl-carrier-protein] dehydratase (n-C18:0) (rxn07979_c0), EC 4.2.1.59
   R-3-Hydroxyoctadecanoyl-acyl-carrierprotein- → H2O + trans-octadec-2-enoyl-[acyl-carrier protein]  (cytosol)

86. 3-oxoacyl-[acyl-carrier-protein] reductase (n-C18:1) (rxn07993_c0), EC 1.1.1.100
   H+ + NADPH + 3-oxo-cis-vacc-11-enoyl-[acyl-carrier protein] ⇌ NADP + (R)-3-hydroxy-cis-vacc-11-enoyl-[acyl-carrier protein]  (cytosol)
   Genes: NZ_GG662012_1_178

87. 3-hydroxyacyl-[acyl-carrier-protein] dehydratase (n-C18:1) (rxn07980_c0), EC 4.2.1.59
   (R)-3-hydroxy-cis-vacc-11-enoyl-[acyl-carrier protein] → H2O + trans-3-cis-11-vacceoyl-[acyl-carrier protein]  (cytosol)

88. enoyl-[acyl-carrier-protein] reductase (NADH) (n-C18:1) (rxn08398_c0), EC 1.3.1.9
   H+ + NADH + trans-3-cis-11-vacceoyl-[acyl-carrier protein] ⇌ NAD + Octadecenoyl-ACP  (cytosol)
   Genes: NZ_GG662012_1_176

89. enoyl-[acyl-carrier-protein] reductase (NADPH) (n-C18:1) (rxn08399_c0), EC 1.3.1.10, 1.3.1.104, 1.3.1.39
   H+ + NADPH + trans-3-cis-11-vacceoyl-[acyl-carrier protein] ⇌ NADP + Octadecenoyl-ACP  (cytosol)
   Genes: NZ_GG662012_1_176

90. fatty-acyl-ACP hydrolase (rxn09456_c0), EC 3.1.2.14
   H2O + Octadecanoyl-ACP → H+ + ACP + ocdca  (cytosol)

Genes: NZ_GG662007_1_294, NZ_GG662010_1_171, NZ_GG662012_1_176, NZ_GG662012_1_178, NZ_GG662012_1_174, NZ_GG662012_1_179, NZ_GG662014_1_592, NZ_GG662014_1_605